Biosynthesis of secondary metabolites - Marinomonas rhizomae (part 2 of 2)
KEGG pathway mrhi01110
Organism: Marinomonas rhizomae (Prokaryotes > Bacteria > other Gammaproteobacteria > Marinomonas)
Derived from the reference map by orthology, which does not show that the pathway is active here.
Only part of this genome's gene assignments is listed here.

[Further reactions]
- L-Arogenate <=> L-Phenylalanine. L-Arogenate <=> L-Phenylalanine + H2O + CO2 (R00691, EC 4.2.1.51). Catalysed by chorismate mutase / prephenate dehydratase: pheA.
- trans,trans-Farnesyl diphosphate <=> di-trans,poly-cis-Undecaprenyl diphosphate. trans,trans-Farnesyl diphosphate + 8 Isopentenyl diphosphate <=> di-trans,poly-cis-Undecaprenyl diphosphate + 8 Diphosphate (R06447, EC 2.5.1.31). Catalysed by undecaprenyl diphosphate synthase: uppS (KDW99_05475).
- trans,trans-Farnesyl diphosphate <=> all-trans-Octaprenyl diphosphate. trans,trans-Farnesyl diphosphate + 5 Isopentenyl diphosphate <=> all-trans-Octaprenyl diphosphate + 5 Diphosphate (R09248, EC 2.5.1.90). Catalysed by octaprenyl-diphosphate synthase: ispB (KDW99_19205).
- Acyl-carrier protein + Malonyl-CoA <=> Malonyl-[acyl-carrier protein]. Malonyl-CoA + Acyl-carrier protein <=> CoA + Malonyl-[acyl-carrier protein] (R01626, EC 2.3.1.39). Catalysed by [acyl-carrier-protein] S-malonyltransferase: fabD (KDW99_09655).
- Acetyl-CoA <=> Malonyl-CoA. ATP + Acetyl-CoA + HCO3- <=> ADP + Orthophosphate + Malonyl-CoA (R00742, EC 6.4.1.2). Catalysed by acetyl-CoA carboxylase, biotin carboxylase subunit: accC (KDW99_06745); acetyl-CoA carboxylase carboxyl transferase subunit alpha: accA (KDW99_05535); acetyl-CoA carboxylase carboxyl transferase subunit beta: KDW99_11210; acetyl-CoA carboxylase biotin carboxyl carrier protein: KDW99_06750.
- Acetate <=> Acetyl-CoA. ATP + Acetate + CoA <=> AMP + Diphosphate + Acetyl-CoA (R00235, EC 6.2.1.1). Catalysed by acetyl-CoA synthetase: acs (KDW99_13885).
- Propanoyl-CoA + Acetyl-CoA <=> 2-Methylacetoacetyl-CoA. Propanoyl-CoA + Acetyl-CoA <=> CoA + 2-Methylacetoacetyl-CoA (R00927, EC 2.3.1.16). Catalysed by acetyl-CoA acyltransferase: fadA.
- cis-beta-D-Glucosyl-2-hydroxycinnamate <=> cis-2-Hydroxycinnamate. cis-beta-D-Glucosyl-2-hydroxycinnamate + H2O <=> cis-2-Hydroxycinnamate + D-Glucose (R04998, EC 3.2.1.21). Catalysed by beta-glucosidase: KDW99_19510.
- Acetaldehyde <=> Acetate. Acetaldehyde + NADP+ + H2O <=> Acetate + NADPH + H+ (R00711, EC 1.2.1.-). Catalysed by aldehyde dehydrogenase: KDW99_14895.
- Malonyl-CoA <=> Dodecanoyl-[acyl-carrier protein]. Malonyl-CoA + Acetyl-CoA <=> Dodecanoyl-[acyl-carrier protein] (R11671). Catalysed by 3-oxoacyl-[acyl-carrier protein] reductase: fabG (KDW99_09660); [acyl-carrier-protein] S-malonyltransferase: fabD.
- 4-Hydroxybenzoyl-CoA <=> 4-Hydroxybenzoate. 4-Hydroxybenzoyl-CoA + H2O <=> 4-Hydroxybenzoate + CoA (R01301, EC 3.1.2.23). Catalysed by 4-hydroxybenzoyl-CoA thioesterase: KDW99_13935.
- L-Aspartate <=> Oxaloacetate. L-Aspartate + 2-Oxoglutarate <=> Oxaloacetate + L-Glutamate (R00355, EC 2.6.1.1). Catalysed by aspartate aminotransferase: KDW99_16060.
- Oxaloacetate <=> Phosphoenolpyruvate. ATP + Oxaloacetate <=> ADP + Phosphoenolpyruvate + CO2 (R00341, EC 4.1.1.49). Catalysed by phosphoenolpyruvate carboxykinase (ATP): KDW99_15865.
- Pyruvate <=> Phosphoenolpyruvate. ATP + Pyruvate + H2O <=> AMP + Phosphoenolpyruvate + Orthophosphate (R00199, EC 2.7.9.2). Catalysed by pyruvate, water dikinase: ppsA (KDW99_06115).
- Pyruvate <=> Phosphoenolpyruvate. ATP + Pyruvate <=> ADP + Phosphoenolpyruvate (R00200, EC 2.7.1.40). Catalysed by pyruvate kinase: pyk (KDW99_04395).
- Pyruvate <=> Acetyl-CoA. Pyruvate + CoA + NAD+ <=> Acetyl-CoA + CO2 + NADH + H+ (R00209, EC 1.2.1.104). Catalysed by pyruvate dehydrogenase E1 component: aceE (KDW99_10570); dihydrolipoyl dehydrogenase: lpdA; pyruvate dehydrogenase E2 component (dihydrolipoyllysine-residue acetyltransferase): aceF (KDW99_10565).
- Sinapyl alcohol <=> Syringyl lignin (R03919, EC 1.11.1.21). Catalysed by catalase-peroxidase: katG (KDW99_13260).
- L-Tyrosine <=> 3-(4-Hydroxyphenyl)pyruvate. L-Tyrosine + 2-Oxoglutarate <=> 3-(4-Hydroxyphenyl)pyruvate + L-Glutamate (R00734, EC 2.6.1.1, 2.6.1.9). Catalysed by aspartate aminotransferase: KDW99_16060; histidinol-phosphate aminotransferase: KDW99_04955.
- Coniferyl alcohol <=> Guaiacyl lignin (R02596, EC 1.11.1.21). Catalysed by catalase-peroxidase: katG.
- 4-Coumaryl alcohol <=> p-Hydroxyphenyl lignin (R04007, EC 1.11.1.21). Catalysed by catalase-peroxidase: katG.
- Dimethylallyl diphosphate <=> tRNA containing 6-isopentenyladenosine. Dimethylallyl diphosphate + tRNA adenine <=> Diphosphate + tRNA containing 6-isopentenyladenosine (R01122, EC 2.5.1.75). Catalysed by tRNA dimethylallyltransferase: miaA (KDW99_12030).
- Dimethylallyl diphosphate <=> 1-Hydroxy-2-methyl-2-butenyl 4-diphosphate. Dimethylallyl diphosphate + 2 Oxidized ferredoxin + H2O <=> 1-Hydroxy-2-methyl-2-butenyl 4-diphosphate + 2 Reduced ferredoxin + 2 H+ (R08210, EC 1.17.7.4). Catalysed by 4-hydroxy-3-methylbut-2-en-1-yl diphosphate reductase: ispH.
- (2S,3S)-2,3-Dihydro-2,3-dihydroxybenzoate <=> 2,3-Dihydroxybenzoate. (2S,3S)-2,3-Dihydro-2,3-dihydroxybenzoate + NAD+ <=> 2,3-Dihydroxybenzoate + NADH + H+ (R01505, EC 1.3.1.28). Catalysed by 2,3-dihydro-2,3-dihydroxybenzoate dehydrogenase: dhbA (KDW99_13030).
- L-Valine <=> 3-Methyl-2-oxobutanoic acid. L-Valine + Pyruvate <=> 3-Methyl-2-oxobutanoic acid + L-Alanine (R01215, EC 2.6.1.66). Catalysed by alanine-synthesizing transaminase: KDW99_10430.
- 2-Oxoglutarate <=> Succinyl-CoA. 2-Oxoglutarate + CoA + NAD+ <=> Succinyl-CoA + CO2 + NADH + H+ (R08549, EC 1.2.1.105). Catalysed by dihydrolipoyl dehydrogenase: lpdA; 2-oxoglutarate dehydrogenase E2 component (dihydrolipoamide succinyltransferase): odhB (KDW99_07340).
- L-Glutamate <=> 2-Oxoglutarate. 2 L-Glutamate + NADP+ <=> L-Glutamine + 2-Oxoglutarate + NADPH + H+ (R00114, EC 1.4.1.13). Catalysed by glutamate synthase (NADPH) large chain: gltB (KDW99_18735).
- L-Glutamate <=> N-Acetyl-L-glutamate. Acetyl-CoA + L-Glutamate <=> CoA + N-Acetyl-L-glutamate (R00259, EC 2.3.1.1). Catalysed by glutamate N-acetyltransferase / amino-acid N-acetyltransferase: argJ (KDW99_11890); amino-acid N-acetyltransferase: argA (KDW99_04785); N-acetylglutamate synthase: KDW99_13490.
- N-Acetyl-L-glutamate <=> N-Acetyl-L-glutamate 5-phosphate. ATP + N-Acetyl-L-glutamate <=> ADP + N-Acetyl-L-glutamate 5-phosphate (R02649, EC 2.7.2.8). Catalysed by acetylglutamate kinase: argB (KDW99_02700).
- L-Glutamate + L-Aspartate 4-semialdehyde <=> 2-Oxoglutarate + L-2,4-Diaminobutanoate (R06977, EC 2.6.1.76). Catalysed by diaminobutyrate-2-oxoglutarate transaminase: KDW99_08565.
- Uroporphyrinogen I <=> Coproporphyrinogen I. Uroporphyrinogen I <=> Coproporphyrinogen I + 4 CO2 (R04972, EC 4.1.1.37). Catalysed by uroporphyrinogen decarboxylase: hemE.
- Heme <=> Heme O. Heme + H2O + trans,trans-Farnesyl diphosphate <=> Heme O + Diphosphate (R07411, EC 2.5.1.141). Catalysed by heme o synthase: cyoE (KDW99_00405).
- 3-Phospho-D-glycerate <=> 3-Phosphonooxypyruvate. 3-Phospho-D-glycerate + NAD+ <=> 3-Phosphonooxypyruvate + NADH + H+ (R01513, EC 1.1.1.95). Catalysed by D-3-phosphoglycerate dehydrogenase / 2-oxoglutarate reductase: serA (KDW99_19585).
- L-Serine <=> Pyruvate. L-Serine <=> Pyruvate + Ammonia (R00220, EC 4.3.1.19). Catalysed by threonine dehydratase: ilvA (KDW99_18840).
- L-Serine <=> O-Phospho-L-serine. O-Phospho-L-serine + H2O <=> L-Serine + Orthophosphate (R00582, EC 3.1.3.3). Catalysed by phosphoserine phosphatase: serB (KDW99_05645).
- O-Phospho-L-serine <=> 3-Phosphonooxypyruvate. O-Phospho-L-serine + 2-Oxoglutarate <=> 3-Phosphonooxypyruvate + L-Glutamate (R04173, EC 2.6.1.52). Catalysed by phosphoserine aminotransferase: serC (KDW99_07040).
- L-Cystathionine <=> L-Homocysteine. L-Cystathionine + H2O <=> L-Homocysteine + Ammonia + Pyruvate (R01286, EC 4.4.1.13). Catalysed by cysteine-S-conjugate beta-lyase: KDW99_15905.
- L-Homocysteine <=> L-Methionine. 5-Methyltetrahydrofolate + L-Homocysteine <=> Tetrahydrofolate + L-Methionine (R00946, EC 2.1.1.13). Catalysed by 5-methyltetrahydrofolate--homocysteine methyltransferase: metH (KDW99_09870).
- 2-(2'-Methylthio)ethylmalic acid <=> 3-(2'-Methylthio)ethylmalic acid (R08620, EC 4.2.1.170). Catalysed by 3-isopropylmalate/(R)-2-methylmalate dehydratase large subunit: leuC.
- 2-Oxo-5-methylthiopentanoic acid <=> Homomethionine. 2-Oxo-5-methylthiopentanoic acid + L-Amino acid <=> Homomethionine + 2-Oxo acid (R08622, EC 2.6.1.-). Catalysed by branched-chain amino acid aminotransferase: KDW99_13400.
- 2-Phospho-D-glycerate <=> Phosphoenolpyruvate. 2-Phospho-D-glycerate <=> Phosphoenolpyruvate + H2O (R00658, EC 4.2.1.11). Catalysed by enolase 1/2/3: eno (KDW99_05590).
- 2-Phospho-D-glycerate <=> 3-Phospho-D-glycerate (R01518, EC 5.4.2.12). Catalysed by 2,3-bisphosphoglycerate-independent phosphoglycerate mutase: gpmI (KDW99_17565).
- Ammonia <=> L-Glutamine. L-Glutamine + H2O <=> L-Glutamate + Ammonia (R00256, EC 3.5.1.2, 6.3.5.5). Catalysed by glutaminase: glsB (KDW99_03645); carbamoyl-phosphate synthase large subunit: carB; carbamoyl-phosphate synthase small subunit: carA.
- L-Proline <=> (S)-1-Pyrroline-5-carboxylate. L-Proline + Quinone <=> (S)-1-Pyrroline-5-carboxylate + Hydroquinone (R01253, EC 1.5.5.2). Catalysed by RHH-type transcriptional regulator, proline utilization regulon repressor / proline dehydrogenase / delta 1-pyrroline-5-carboxylate dehydrogenase: putA (KDW99_20135).
- ATP + Glycerol <=> ADP + sn-Glycerol 3-phosphate (R00847, EC 2.7.1.30). Catalysed by glycerol kinase: glpK (KDW99_17915).
- CDP-diacylglycerol <=> Phosphatidylserine. CDP-diacylglycerol + L-Serine <=> CMP + Phosphatidylserine (R01800, EC 2.7.8.8). Catalysed by CDP-diacylglycerol---serine O-phosphatidyltransferase: pssA (KDW99_12210); CDP-diacylglycerol---serine O-phosphatidyltransferase: pssA (KDW99_05740).
- Phosphatidylserine <=> Phosphatidylethanolamine. Phosphatidylserine <=> Phosphatidylethanolamine + CO2 (R02055, EC 4.1.1.65). Catalysed by phosphatidylserine decarboxylase: psd (KDW99_12080).
- 1,2-Diacyl-sn-glycerol <=> Phosphatidate. ATP + 1,2-Diacyl-sn-glycerol <=> ADP + Phosphatidate (R02240, EC 2.7.1.107). Catalysed by diacylglycerol kinase (ATP): KDW99_19180.
- ADP <=> ATP. ATP + NDP <=> ADP + Nucleoside triphosphate (R00331, EC 2.7.4.6). Catalysed by nucleoside-diphosphate kinase: ndk (KDW99_05880).
- N-Acetyl-L-glutamate 5-semialdehyde <=> N-Acetyl-L-glutamate 5-phosphate. N-Acetyl-L-glutamate 5-semialdehyde + Orthophosphate + NADP+ <=> N-Acetyl-L-glutamate 5-phosphate + NADPH + H+ (R03443, EC 1.2.1.38). Catalysed by N-acetyl-gamma-glutamyl-phosphate reductase: argC (KDW99_06455).
- sn-Glycerol 3-phosphate <=> Glycerone phosphate. sn-Glycerol 3-phosphate + NAD+ <=> Glycerone phosphate + NADH + H+ (R00842, EC 1.1.1.94). Catalysed by glycerol-3-phosphate dehydrogenase (NAD(P)+): KDW99_09605.
- sn-Glycerol 3-phosphate <=> Glycerone phosphate. sn-Glycerol 3-phosphate + NADP+ <=> Glycerone phosphate + NADPH + H+ (R00844, EC 1.1.1.94). Catalysed by glycerol-3-phosphate dehydrogenase (NAD(P)+): KDW99_09605.
- sn-Glycerol 3-phosphate <=> Glycerone phosphate. sn-Glycerol 3-phosphate + FAD <=> Glycerone phosphate + FADH2 (R00848, EC 1.1.5.3). Catalysed by glycerol-3-phosphate dehydrogenase: glpD (KDW99_17925).
- D-Ribulose 5-phosphate <=> D-Xylulose 5-phosphate (R01529, EC 5.1.3.1). Catalysed by ribulose-phosphate 3-epimerase: rpe (KDW99_16340).
- 2-Polyprenyl-6-methoxy-1,4-benzoquinone <=> 2-Polyprenyl-3-methyl-6-methoxy-1,4-benzoquinone. 2-Polyprenyl-6-methoxy-1,4-benzoquinone + S-Adenosyl-L-methionine <=> 2-Polyprenyl-3-methyl-6-methoxy-1,4-benzoquinone + S-Adenosyl-L-homocysteine (R08774). Catalysed by demethylmenaquinone methyltransferase / 2-methoxy-6-polyprenyl-1,4-benzoquinol methylase: ubiE.
- 2-Polyprenyl-3-methyl-6-methoxy-1,4-benzoquinone <=> 2-Polyprenyl-3-methyl-5-hydroxy-6-methoxy-1,4-benzoquinone. 2-Polyprenyl-3-methyl-6-methoxy-1,4-benzoquinone + Reduced acceptor + Oxygen <=> 2-Polyprenyl-3-methyl-5-hydroxy-6-methoxy-1,4-benzoquinone + Acceptor + H2O (R08775, EC 1.14.13.-). Catalysed by 3-demethoxyubiquinol 3-hydroxylase: coq7.
- D-Fructose 1,6-bisphosphate <=> Glycerone phosphate + D-Glyceraldehyde 3-phosphate (R01068, EC 4.1.2.13). Catalysed by fructose-bisphosphate aldolase, class II: fba (KDW99_19620).
- D-Glyceraldehyde 3-phosphate <=> Glycerone phosphate (R01015, EC 5.3.1.1). Catalysed by triosephosphate isomerase (TIM): tpiA (KDW99_16515).
- D-Glyceraldehyde 3-phosphate <=> 3-Phospho-D-glyceroyl phosphate. D-Glyceraldehyde 3-phosphate + Orthophosphate + NAD+ <=> 3-Phospho-D-glyceroyl phosphate + NADH + H+ (R01061, EC 1.2.1.12). Catalysed by glyceraldehyde 3-phosphate dehydrogenase (phosphorylating): KDW99_17940.
- D-Glyceraldehyde 3-phosphate + D-Fructose 6-phosphate <=> D-Erythrose 4-phosphate + D-Xylulose 5-phosphate. D-Fructose 6-phosphate + D-Glyceraldehyde 3-phosphate <=> D-Erythrose 4-phosphate + D-Xylulose 5-phosphate (R01067, EC 2.2.1.1). Catalysed by transketolase: tkt (KDW99_19635).
- D-Glyceraldehyde 3-phosphate + Sedoheptulose 7-phosphate <=> D-Xylulose 5-phosphate + D-Ribose 5-phosphate. Sedoheptulose 7-phosphate + D-Glyceraldehyde 3-phosphate <=> D-Ribose 5-phosphate + D-Xylulose 5-phosphate (R01641, EC 2.2.1.1). Catalysed by transketolase: tkt.
- D-Ribose 5-phosphate <=> 5-Phospho-alpha-D-ribose 1-diphosphate. ATP + D-Ribose 5-phosphate <=> AMP + 5-Phospho-alpha-D-ribose 1-diphosphate (R01049, EC 2.7.6.1). Catalysed by ribose-phosphate pyrophosphokinase: KDW99_04665.
- D-Ribose 5-phosphate <=> D-Ribulose 5-phosphate (R01056, EC 5.3.1.6). Catalysed by ribose 5-phosphate isomerase A: rpiA (KDW99_18845).
- D-Glyceraldehyde 3-phosphate + Sedoheptulose 7-phosphate <=> D-Erythrose 4-phosphate + D-Fructose 6-phosphate. Sedoheptulose 7-phosphate + D-Glyceraldehyde 3-phosphate <=> D-Erythrose 4-phosphate + D-Fructose 6-phosphate (R08575, EC 2.2.1.2). Catalysed by transaldolase: tal (KDW99_08725).
- 2-Oxoadipate <=> Glutaryl-CoA. 2-Oxoadipate + CoA + NAD+ <=> Glutaryl-CoA + CO2 + NADH + H+ (R01933, EC 1.2.1.-). Catalysed by dihydrolipoyl dehydrogenase: lpdA; 2-oxoglutarate dehydrogenase E2 component (dihydrolipoamide succinyltransferase): odhB.
- Indole <=> L-Tryptophan. L-Serine + Indole <=> L-Tryptophan + H2O (R00674, EC 4.2.1.20). Catalysed by tryptophan synthase alpha chain: trpA; tryptophan synthase beta chain: trpB.
- L-Arginine <=> Agmatine. L-Arginine <=> Agmatine + CO2 (R00566, EC 4.1.1.19). Catalysed by arginine decarboxylase: speA (KDW99_07135).
- Agmatine <=> N-Carbamoylputrescine. Agmatine + H2O <=> N-Carbamoylputrescine + Ammonia (R01416, EC 3.5.3.12). Catalysed by agmatine deiminase: aguA (KDW99_06480).
- Isocitrate <=> Oxalosuccinate. Isocitrate + NADP+ <=> Oxalosuccinate + NADPH + H+ (R01899, EC 1.1.1.42). Catalysed by isocitrate dehydrogenase: KDW99_14815.
- Oxalosuccinate <=> 2-Oxoglutarate. Oxalosuccinate <=> 2-Oxoglutarate + CO2 (R00268, EC 1.1.1.42). Catalysed by isocitrate dehydrogenase: KDW99_14815.
- (S)-Malate <=> Oxaloacetate. (S)-Malate + Quinone <=> Oxaloacetate + Hydroquinone (R00361, EC 1.1.5.4). Catalysed by malate dehydrogenase (quinone): mqo (KDW99_18100).
- D-Glucose 1-phosphate <=> alpha-D-Glucose 6-phosphate (R00959, EC 5.4.2.2). Catalysed by phosphoglucomutase: pgm (KDW99_09810).
- alpha-D-Glucose 6-phosphate <=> beta-D-Glucose 6-phosphate (R02739, EC 5.1.3.15, 5.3.1.9). Catalysed by glucose-6-phosphate 1-epimerase: KDW99_02680; glucose-6-phosphate isomerase: pgi (KDW99_18235).
- beta-D-Glucose 6-phosphate <=> D-Glucono-1,5-lactone 6-phosphate. beta-D-Glucose 6-phosphate + NADP+ <=> D-Glucono-1,5-lactone 6-phosphate + NADPH + H+ (R02736, EC 1.1.1.363, 1.1.1.49). Catalysed by glucose-6-phosphate 1-dehydrogenase: zwf (KDW99_16435).
- 6-Phospho-D-gluconate <=> D-Ribulose 5-phosphate. 6-Phospho-D-gluconate + NADP+ <=> D-Ribulose 5-phosphate + CO2 + NADPH + H+ (R01528, EC 1.1.1.44). Catalysed by 6-phosphogluconate dehydrogenase: gndA (KDW99_15870).
- 6-Phospho-D-gluconate <=> D-Ribulose 5-phosphate. 6-Phospho-D-gluconate + NAD+ <=> D-Ribulose 5-phosphate + CO2 + NADH + H+ (R10221, EC 1.1.1.343). Catalysed by 6-phosphogluconate dehydrogenase: gndA.
- beta-D-Glucose 6-phosphate <=> D-Glucono-1,5-lactone 6-phosphate. beta-D-Glucose 6-phosphate + NAD+ <=> D-Glucono-1,5-lactone 6-phosphate + NADH + H+ (R10907, EC 1.1.1.363). Catalysed by glucose-6-phosphate 1-dehydrogenase: zwf.
- alpha-D-Glucose 6-phosphate <=> beta-D-Fructose 6-phosphate (R02740, EC 5.3.1.9). Catalysed by glucose-6-phosphate isomerase: pgi.
- alpha-D-Glucose 6-phosphate <=> D-Fructose 6-phosphate (R13199, EC 5.3.1.9). Catalysed by glucose-6-phosphate isomerase: pgi.
- D-Glucose 1-phosphate <=> D-Glucose 6-phosphate (R08639, EC 5.4.2.2). Catalysed by phosphoglucomutase: pgm.
- D-Glucose 6-phosphate <=> D-Glucose. ATP + D-Glucose <=> ADP + D-Glucose 6-phosphate (R00299, EC 2.7.1.2). Catalysed by glucokinase: glk (KDW99_16440).
- D-Glucose 6-phosphate <=> D-Fructose 6-phosphate (R00771, EC 5.3.1.9). Catalysed by glucose-6-phosphate isomerase: pgi.
- myo-Inositol <=> 2,4,6/3,5-Pentahydroxycyclohexanone. myo-Inositol + NAD+ <=> 2,4,6/3,5-Pentahydroxycyclohexanone + NADH + H+ (R01183, EC 1.1.1.18). Catalysed by myo-inositol 2-dehydrogenase / D-chiro-inositol 1-dehydrogenase: iolG (KDW99_13190).
- L-Homoserine <=> O-Succinyl-L-homoserine. Succinyl-CoA + L-Homoserine <=> CoA + O-Succinyl-L-homoserine (R01777, EC 2.3.1.46). Catalysed by homoserine O-acetyltransferase/O-succinyltransferase: KDW99_19700.
- Succinate <=> Succinyl-CoA. ATP + Succinate + CoA <=> ADP + Orthophosphate + Succinyl-CoA (R00405, EC 6.2.1.5). Catalysed by succinyl-CoA synthetase alpha subunit: sucD (KDW99_07355); succinyl-CoA synthetase beta subunit: sucC (KDW99_07350).
- Succinate <=> Fumarate. Quinone + Succinate <=> Hydroquinone + Fumarate (R02164, EC 1.3.5.1). Catalysed by succinate dehydrogenase flavoprotein subunit: KDW99_07325; succinate dehydrogenase cytochrome b subunit: sdhC (KDW99_07315); succinate dehydrogenase membrane anchor subunit: sdhD (KDW99_07320).
- L-Threonine <=> 2-Oxobutanoate. L-Threonine <=> 2-Oxobutanoate + Ammonia (R00996, EC 4.3.1.19). Catalysed by threonine dehydratase: ilvA.
- Fe-coproporphyrin III <=> Coproporphyrin III. Fe-coproporphyrin III + 2 H+ <=> Coproporphyrin III + Fe2+ (R11329, EC 4.99.1.9). Catalysed by protoporphyrin/coproporphyrin ferrochelatase: hemH.
- Aminofructose 6-phosphate <=> Iminoerythrose 4-phosphate. Aminofructose 6-phosphate + D-Ribose 5-phosphate <=> Iminoerythrose 4-phosphate + Sedoheptulose 7-phosphate (R06590, EC 2.2.1.1). Catalysed by transketolase: tkt.
- AMP <=> ADP. ATP + AMP <=> 2 ADP (R00127, EC 2.7.4.3). Catalysed by adenylate kinase: adk (KDW99_05370).
- IMP <=> 1-(5'-Phosphoribosyl)-5-formamido-4-imidazolecarboxamide. IMP + H2O <=> 1-(5'-Phosphoribosyl)-5-formamido-4-imidazolecarboxamide (R01127, EC 3.5.4.10). Catalysed by phosphoribosylaminoimidazolecarboxamide formyltransferase / IMP cyclohydrolase: purH (KDW99_06720).
- IMP <=> Xanthosine 5'-phosphate. IMP + NAD+ + H2O <=> Xanthosine 5'-phosphate + NADH + H+ (R01130, EC 1.1.1.205). Catalysed by IMP dehydrogenase: guaB (KDW99_18995).
- Xanthosine 5'-phosphate <=> Xanthine. Xanthosine 5'-phosphate + Diphosphate <=> Xanthine + 5-Phospho-alpha-D-ribose 1-diphosphate (R02142, EC 2.4.2.22). Catalysed by xanthine phosphoribosyltransferase: gpt (KDW99_03405).
- Xanthosine 5'-phosphate <=> Xanthosine. Xanthosine 5'-phosphate + H2O <=> Xanthosine + Orthophosphate (R02719, EC 3.1.3.5). Catalysed by 5'/3'-nucleotidase: surE (KDW99_05615); 5'-nucleotidase / UDP-sugar diphosphatase: KDW99_19805.
- Xanthosine <=> Xanthine. Xanthosine + Orthophosphate <=> Xanthine + alpha-D-Ribose 1-phosphate (R02297, EC 2.4.2.1). Catalysed by purine/pyrimidine-nucleoside phosphorylase: KDW99_12725.
- Sulfate <=> Adenylyl sulfate. ATP + Sulfate <=> Diphosphate + Adenylyl sulfate (R00529, EC 2.7.7.4). Catalysed by sulfate adenylyltransferase subunit 1: cysN (KDW99_09940); sulfate adenylyltransferase subunit 2: cysD (KDW99_09935).
- N-Acetylornithine <=> L-Ornithine. N-Acetylornithine + H2O <=> Acetate + L-Ornithine (R00669, EC 3.5.1.16). Catalysed by acetylornithine deacetylase: argE (KDW99_04790).
- Ethanol <=> Acetaldehyde. Ethanol + NAD+ <=> Acetaldehyde + NADH + H+ (R00754, EC 1.1.1.1). Catalysed by alcohol dehydrogenase: KDW99_01015; alcohol dehydrogenase, propanol-preferring: adhP (KDW99_10235).
- 5-Phosphoribosylamine <=> 5-Phospho-alpha-D-ribose 1-diphosphate. 5-Phosphoribosylamine + Diphosphate + L-Glutamate <=> L-Glutamine + 5-Phospho-alpha-D-ribose 1-diphosphate + H2O (R01072, EC 2.4.2.14). Catalysed by amidophosphoribosyltransferase: purF (KDW99_11190).
- L-Leucine <=> 4-Methyl-2-oxopentanoate. L-Leucine + 2-Oxoglutarate <=> 4-Methyl-2-oxopentanoate + L-Glutamate (R01090, EC 2.6.1.42). Catalysed by branched-chain amino acid aminotransferase: KDW99_13400.
- Butanoyl-CoA <=> Crotonoyl-CoA. Butanoyl-CoA + NAD+ <=> Crotonoyl-CoA + NADH + H+ (R01171, EC 1.3.1.44). Catalysed by enoyl-[acyl-carrier protein] reductase / trans-2-enoyl-CoA reductase (NAD+): KDW99_07010.
- alpha-D-Glucose <=> beta-D-Glucose (R01602, EC 5.1.3.3). Catalysed by aldose 1-epimerase: KDW99_12435.
- beta-D-Glucose <=> beta-D-Glucose 6-phosphate. ATP + beta-D-Glucose <=> ADP + beta-D-Glucose 6-phosphate (R01600, EC 2.7.1.2). Catalysed by glucokinase: glk.
- alpha-D-Glucose <=> alpha-D-Glucose 6-phosphate. ATP + alpha-D-Glucose <=> ADP + alpha-D-Glucose 6-phosphate (R01786, EC 2.7.1.2). Catalysed by glucokinase: glk.
- (S)-3-Hydroxybutanoyl-CoA <=> Acetoacetyl-CoA. (S)-3-Hydroxybutanoyl-CoA + NAD+ <=> Acetoacetyl-CoA + NADH + H+ (R01975, EC 1.1.1.35). Catalysed by 3-hydroxyacyl-CoA dehydrogenase / enoyl-CoA hydratase / 3-hydroxybutyryl-CoA epimerase / enoyl-CoA isomerase: fadB (KDW99_13300).
- N-Acetylornithine <=> N-Acetyl-L-glutamate 5-semialdehyde. N-Acetylornithine + 2-Oxoglutarate <=> N-Acetyl-L-glutamate 5-semialdehyde + L-Glutamate (R02283, EC 2.6.1.11). Catalysed by acetylornithine/N-succinyldiaminopimelate aminotransferase: KDW99_04830.
- Prunasin <=> Mandelonitrile. Prunasin + H2O <=> Mandelonitrile + D-Glucose (R02558, EC 3.2.1.21). Catalysed by beta-glucosidase: KDW99_19510.
- Prunasin <=> Amygdalin. Prunasin + D-Glucose <=> Amygdalin + H2O (R02985, EC 3.2.1.21). Catalysed by beta-glucosidase: KDW99_19510.
- (S)-3-Hydroxybutanoyl-CoA <=> Crotonoyl-CoA. (S)-3-Hydroxybutanoyl-CoA <=> Crotonoyl-CoA + H2O (R03026, EC 4.2.1.17). Catalysed by 3-hydroxyacyl-CoA dehydrogenase / enoyl-CoA hydratase / 3-hydroxybutyryl-CoA epimerase / enoyl-CoA isomerase: fadB.
- 5-Phosphoribosylamine <=> 5'-Phosphoribosylglycinamide. ATP + 5-Phosphoribosylamine + Glycine <=> ADP + Orthophosphate + 5'-Phosphoribosylglycinamide (R04144, EC 6.3.4.13). Catalysed by phosphoribosylamine---glycine ligase: purD (KDW99_06715).
- 5'-Phosphoribosylglycinamide <=> 5'-Phosphoribosyl-N-formylglycinamide. 10-Formyltetrahydrofolate + 5'-Phosphoribosylglycinamide <=> Tetrahydrofolate + 5'-Phosphoribosyl-N-formylglycinamide (R04325, EC 2.1.2.2). Catalysed by phosphoribosylglycinamide formyltransferase 1: purN (KDW99_07290).
- 5'-Phosphoribosyl-N-formylglycinamide <=> 2-(Formamido)-N1-(5'-phosphoribosyl)acetamidine. ATP + 5'-Phosphoribosyl-N-formylglycinamide + L-Glutamine + H2O <=> ADP + Orthophosphate + 2-(Formamido)-N1-(5'-phosphoribosyl)acetamidine + L-Glutamate (R04463, EC 6.3.5.3). Catalysed by phosphoribosylformylglycinamidine synthase: purL (KDW99_18150).
- 2-(Formamido)-N1-(5'-phosphoribosyl)acetamidine <=> Aminoimidazole ribotide. ATP + 2-(Formamido)-N1-(5'-phosphoribosyl)acetamidine <=> ADP + Orthophosphate + Aminoimidazole ribotide (R04208, EC 6.3.3.1). Catalysed by phosphoribosylformylglycinamidine cyclo-ligase: purM (KDW99_07295).
- Aminoimidazole ribotide <=> 5-Carboxyamino-1-(5-phospho-D-ribosyl)imidazole. ATP + Aminoimidazole ribotide + HCO3- <=> ADP + Orthophosphate + 5-Carboxyamino-1-(5-phospho-D-ribosyl)imidazole (R07404, EC 6.3.4.18). Catalysed by 5-(carboxyamino)imidazole ribonucleotide synthase: purK (KDW99_04380).
- 5-Carboxyamino-1-(5-phospho-D-ribosyl)imidazole <=> 1-(5-Phospho-D-ribosyl)-5-amino-4-imidazolecarboxylate (R07405, EC 5.4.99.18). Catalysed by 5-(carboxyamino)imidazole ribonucleotide mutase: purE (KDW99_04385).
- 1-(5-Phospho-D-ribosyl)-5-amino-4-imidazolecarboxylate <=> 1-(5'-Phosphoribosyl)-5-amino-4-(N-succinocarboxamide)-imidazole. ATP + 1-(5-Phospho-D-ribosyl)-5-amino-4-imidazolecarboxylate + L-Aspartate <=> ADP + Orthophosphate + 1-(5'-Phosphoribosyl)-5-amino-4-(N-succinocarboxamide)-imidazole (R04591, EC 6.3.2.6). Catalysed by phosphoribosylaminoimidazole-succinocarboxamide synthase: purC (KDW99_09740).
- 1-(5'-Phosphoribosyl)-5-amino-4-(N-succinocarboxamide)-imidazole <=> 1-(5'-Phosphoribosyl)-5-amino-4-imidazolecarboxamide. 1-(5'-Phosphoribosyl)-5-amino-4-(N-succinocarboxamide)-imidazole <=> Fumarate + 1-(5'-Phosphoribosyl)-5-amino-4-imidazolecarboxamide (R04559, EC 4.3.2.2). Catalysed by adenylosuccinate lyase: purB (KDW99_14820).
- 1-(5'-Phosphoribosyl)-5-amino-4-imidazolecarboxamide <=> 1-(5'-Phosphoribosyl)-5-formamido-4-imidazolecarboxamide. 10-Formyltetrahydrofolate + 1-(5'-Phosphoribosyl)-5-amino-4-imidazolecarboxamide <=> Tetrahydrofolate + 1-(5'-Phosphoribosyl)-5-formamido-4-imidazolecarboxamide (R04560, EC 2.1.2.3). Catalysed by phosphoribosylaminoimidazolecarboxamide formyltransferase / IMP cyclohydrolase: purH.
- (2S,3S)-3-Hydroxy-2-methylbutanoyl-CoA <=> 2-Methylacetoacetyl-CoA. (2S,3S)-3-Hydroxy-2-methylbutanoyl-CoA + NAD+ <=> 2-Methylacetoacetyl-CoA + NADH + H+ (R04203, EC 1.1.1.35). Catalysed by 3-hydroxyacyl-CoA dehydrogenase / enoyl-CoA hydratase / 3-hydroxybutyryl-CoA epimerase / enoyl-CoA isomerase: fadB.
- (2S,3S)-3-Hydroxy-2-methylbutanoyl-CoA <=> 2-Methylbut-2-enoyl-CoA. (2S,3S)-3-Hydroxy-2-methylbutanoyl-CoA <=> 2-Methylbut-2-enoyl-CoA + H2O (R04204, EC 4.2.1.17). Catalysed by 3-hydroxyacyl-CoA dehydrogenase / enoyl-CoA hydratase / 3-hydroxybutyryl-CoA epimerase / enoyl-CoA isomerase: fadB.
- 2-Octaprenyl-6-methoxy-1,4-benzoquinone <=> 2-Octaprenyl-3-methyl-6-methoxy-1,4-benzoquinone. 2-Octaprenyl-6-methoxy-1,4-benzoquinone + S-Adenosyl-L-methionine <=> 2-Octaprenyl-3-methyl-6-methoxy-1,4-benzoquinone + S-Adenosyl-L-homocysteine (R04990). Catalysed by demethylmenaquinone methyltransferase / 2-methoxy-6-polyprenyl-1,4-benzoquinol methylase: ubiE.
- 2-Octaprenyl-3-methyl-5-hydroxy-6-methoxy-1,4-benzoquinone <=> Ubiquinone-8. 2-Octaprenyl-3-methyl-5-hydroxy-6-methoxy-1,4-benzoquinone + S-Adenosyl-L-methionine <=> Ubiquinone-8 + S-Adenosyl-L-homocysteine (R05614, EC 2.1.1.64). Catalysed by 2-polyprenyl-6-hydroxyphenyl methylase / 3-demethylubiquinone-9 3-methyltransferase: ubiG.
- UDP-glucose <=> D-Glucose 1-phosphate. UTP + D-Glucose 1-phosphate <=> Diphosphate + UDP-glucose (R00289, EC 2.7.7.9). Catalysed by UTP--glucose-1-phosphate uridylyltransferase: galU (KDW99_15950).
- Enzyme N6-(dihydrolipoyl)lysine + NAD+ <=> Enzyme N6-(lipoyl)lysine + NADH + H+ (R07618, EC 1.8.1.4). Catalysed by dihydrolipoyl dehydrogenase: lpdA.

[Other genes on the map]
- glpE (KDW99_16385): thiosulfate sulfurtransferase [K02439; EC 2.8.1.1]
- aguB (KDW99_07140): N-carbamoylputrescine amidase [K12251; EC 3.5.1.53]

[Modules complete in this genome]
- Valine/isoleucine biosynthesis, pyruvate => valine / 2-oxobutanoate => isoleucine (M00019)
- Cysteine biosynthesis, serine => cysteine (M00021)
- Shikimate pathway, phosphoenolpyruvate + erythrose-4P => chorismate (M00022)
- Tryptophan biosynthesis, chorismate => tryptophan (M00023)
- Phenylalanine biosynthesis, chorismate => phenylpyruvate => phenylalanine (M00024)
- Histidine biosynthesis, PRPP => histidine (M00026)
- Pantothenate biosynthesis, valine/L-aspartate => pantothenate (M00119)
- Heme biosynthesis, plants and bacteria, glutamate => heme (M00121)
- Leucine biosynthesis, 2-oxoisovalerate => 2-oxoisocaproate (M00432)

[Related pathways]
- Glycolysis / Gluconeogenesis; Citrate cycle (TCA cycle); Pentose phosphate pathway; Ascorbate and aldarate metabolism; Ubiquinone and other terpenoid-quinone biosynthesis; Arginine biosynthesis; Purine metabolism; Alanine, aspartate and glutamate metabolism; Glycine, serine and threonine metabolism; Monobactam biosynthesis; Cysteine and methionine metabolism; Valine, leucine and isoleucine degradation; Valine, leucine and isoleucine biosynthesis; Lysine biosynthesis; Carbapenem biosynthesis; Histidine metabolism; Tryptophan metabolism; Phenylalanine, tyrosine and tryptophan biosynthesis; Novobiocin biosynthesis; Phosphonate and phosphinate metabolism; Cyanoamino acid metabolism; Starch and sucrose metabolism; Streptomycin biosynthesis; Glycerophospholipid metabolism; alpha-Linolenic acid metabolism; Glyoxylate and dicarboxylate metabolism; Butanoate metabolism; Riboflavin metabolism; Pantothenate and CoA biosynthesis; Porphyrin metabolism; Terpenoid backbone biosynthesis; Biosynthesis of various plant secondary metabolites; Biosynthesis of siderophore group nonribosomal peptides
